AGORA 1.03 Lactobacillus reuteri F275, JCM 1112: Transport, extracellular
Organism: Lactobacillus reuteri F275, JCM 1112
110 reactions and 56 genes.

reaction | equation | compartment | EC | gene rule | PMID
4ABZt2: 4-aminobenzoic acid transport via proton symport | 4-Aminobenzoate [extracellular space] + H+ [extracellular space] => 4-Aminobenzoate [cytosol] + H+ [cytosol] | several | - | - | -
4HBZt2: 4-Hydroxybenzoate transport via proton symport | 4-hydroxybenzoate [extracellular space] + H+ [extracellular space] <=> 4-hydroxybenzoate [cytosol] + H+ [cytosol] | several | - | - | -
ACALDt: Acetaldehyde Reversible Transport | acetaldehyde [extracellular space] <=> acetaldehyde [cytosol] | several | - | - | -
ACt2r: Acetate Reversible Transport via Proton Symport | acetate [extracellular space] + H+ [extracellular space] <=> acetate [cytosol] + H+ [cytosol] | several | - | - | -
ALATHRabc: L-alanyl-L-threonine transport via ABC system | L-alanyl-L-threonine [extracellular space] + ATP [cytosol] + H2O [cytosol] => ADP [cytosol] + L-alanyl-L-threonine [cytosol] + H+ [cytosol] + phosphate [cytosol] | several | - | - | -
ALAt2r: L-Alanine Reversible Transport via Proton Symport | L-alanine [extracellular space] + H+ [extracellular space] <=> L-alanine [cytosol] + H+ [cytosol] | several | - | - | -
ALLTNt2r: Allatoin transport in via proton symport | Allantoin [extracellular space] + H+ [extracellular space] <=> Allantoin [cytosol] + H+ [cytosol] | several | - | 557433.3.peg.162 | -
ARBabc: L-arabinose transport via ABC system | L-arabinose [extracellular space] + ATP [cytosol] + H2O [cytosol] => ADP [cytosol] + L-arabinose [cytosol] + H+ [cytosol] + phosphate [cytosol] | several | 3.6.3.17 | - | -
ARBt2r: L-arabinose transport via proton symport | L-arabinose [extracellular space] + H+ [extracellular space] <=> L-arabinose [cytosol] + H+ [cytosol] | several | - | 557433.3.peg.498 | -
ASNt2r: L-asparagine reversible transport via proton symport | L-asparagine [extracellular space] + H+ [extracellular space] <=> L-asparagine [cytosol] + H+ [cytosol] | several | - | - | -
ASPt2r: L-aspartate reversible transport via proton symport | L-aspartate(1-) [extracellular space] + H+ [extracellular space] <=> L-aspartate(1-) [cytosol] + H+ [cytosol] | several | - | 557433.3.peg.1825 | -
BTNabc: Biotin transport via ABC system | ATP [cytosol] + Biotin [extracellular space] + H2O [cytosol] => ADP [cytosol] + Biotin [cytosol] + H+ [cytosol] + phosphate [cytosol] | several | - | 557433.3.peg.753 | -
CA2abc: calcium transport via ABC system | ATP [cytosol] + calcium(2+) [extracellular space] + H2O [cytosol] => ADP [cytosol] + calcium(2+) [cytosol] + H+ [cytosol] + phosphate [cytosol] | several | 3.6.3, 3.6.3.8 | - | -
CBLTDe: Release of B12 by SIMPle Diffusion | Adenosylcobalamin [cytosol] => Adenosylcobalamin [extracellular space] | several | - | - | -
CBl1te: Cobalamin secretion | Cob(I)alamin [cytosol] => Cob(I)alamin [extracellular space] | several | - | - | -
CD2abc1: cadmium transport out via ABC system | ATP [cytosol] + Cadmium [cytosol] + H2O [cytosol] => ADP [cytosol] + Cadmium [extracellular space] + H+ [cytosol] + phosphate [cytosol] | several | 3.6.3.3, 3.6.3.46 | 557433.3.peg.448 | -
CD2t6r: cadmium transport out via antiport, reversible | Cadmium [cytosol] + H+ [extracellular space] + potassium [extracellular space] <=> Cadmium [extracellular space] + H+ [cytosol] + potassium [cytosol] | several | - | 557433.3.peg.1560 | -
Kt1r: potassium transport via uniport reversible (facilitated diffusion) | potassium [extracellular space] <=> potassium [cytosol] | several | - | 557433.3.peg.565 | -
Kt3: potassium proton antiporter irreversible | H+ [extracellular space] + potassium [cytosol] => H+ [cytosol] + potassium [extracellular space] | several | - | 557433.3.peg.1611 and 557433.3.peg.1612 | -
ZN2t4: Zinc transport out via antiport | H+ [extracellular space] + potassium [extracellular space] + Zinc [cytosol] <=> H+ [cytosol] + potassium [cytosol] + Zinc [extracellular space] | several | - | 557433.3.peg.1560 | -
ZNabc: zinc transport via ABC system | ATP [cytosol] + H2O [cytosol] + Zinc [extracellular space] => ADP [cytosol] + H+ [cytosol] + phosphate [cytosol] + Zinc [cytosol] | several | 3.6.3.5 | 557433.3.peg.222 and 557433.3.peg.223 and 557433.3.peg.224 | -
CGLYabc: L-cysteinylglycine transport via ABC system | ATP [cytosol] + L-cysteinylglycine [extracellular space] + H2O [cytosol] => ADP [cytosol] + L-cysteinylglycine [cytosol] + H+ [cytosol] + phosphate [cytosol] | several | - | - | -
CO2t: CO2 Transporter via Diffusion | CO2 [extracellular space] <=> CO2 [cytosol] | several | - | - | -
CSNt2: cytosine transport in via proton symport | cytosine [extracellular space] + H+ [extracellular space] => cytosine [cytosol] + H+ [cytosol] | several | - | 557433.3.peg.162 | -
CYSt2r: L-cysteine reversible transport via proton symport | L-cysteine [extracellular space] + H+ [extracellular space] <=> L-cysteine [cytosol] + H+ [cytosol] | several | - | - | -
Coabc: Cobalt transport via ABC system | ATP [cytosol] + Co2+ [extracellular space] + H2O [cytosol] => ADP [cytosol] + Co2+ [cytosol] + H+ [cytosol] + phosphate [cytosol] | several | - | - | -
DACTt3: diacetyl transport out via proton antiport | Diacetyl [cytosol] + H+ [extracellular space] => Diacetyl [extracellular space] + H+ [cytosol] | several | - | - | -
DALAt2r: D-Alanine Transport via Proton Symport | D-alanine [extracellular space] + H+ [extracellular space] <=> D-alanine [cytosol] + H+ [cytosol] | several | - | 557433.3.peg.102 or 557433.3.peg.102 or 557433.3.peg.1352 or 557433.3.peg.1352 | -
DDCAt: Fatty acid (dodecanoate) transport via facilitated irreversible diffusion | laurate [extracellular space] <=> laurate [cytosol] | several | - | - | -
DEXTRINabc: Dextrin uptake via ABC transporter | ATP [cytosol] + Dextrin [extracellular space] + H2O [cytosol] => ADP [cytosol] + Dextrin [cytosol] + H+ [cytosol] + phosphate [cytosol] | several | - | - | -
DRIBabc: Deoxyribose transport via ABC system | ATP [cytosol] + 2-deoxy-D-ribose [extracellular space] + H2O [cytosol] => ADP [cytosol] + 2-deoxy-D-ribose [cytosol] + H+ [cytosol] + phosphate [cytosol] | several | - | 557433.3.peg.421 | -
DSERt2r: d_Serine transport via proton symport | H+ [extracellular space] + D-serine [extracellular space] <=> H+ [cytosol] + D-serine [cytosol] | several | - | 557433.3.peg.102 or 557433.3.peg.1352 | -
D_LACt2: D-Lactate Transport via Proton Symport | H+ [extracellular space] + (R)-lactate [extracellular space] <=> H+ [cytosol] + (R)-lactate [cytosol] | several | - | - | -
ETOHt: Ethanol Reversible Transport | ethanol [extracellular space] <=> ethanol [cytosol] | several | - | - | -
FE2abc: iron (II) transport via ABC system | ATP [cytosol] + Fe2+ [extracellular space] + H2O [cytosol] => ADP [cytosol] + Fe2+ [cytosol] + H+ [cytosol] + phosphate [cytosol] | several | - | 557433.3.peg.904 | -
FE3abc: iron (III) transport via ABC system | ATP [cytosol] + Fe3+ [extracellular space] + H2O [cytosol] => ADP [cytosol] + Fe3+ [cytosol] + H+ [cytosol] + phosphate [cytosol] | several | 3.6.3.30 | - | -
FOLte: Folate secretion | Folate [cytosol] => Folate [extracellular space] | several | - | - | -
GALabc: D-galactose transport via ABC system | ATP [cytosol] + D-Galactose [extracellular space] + H2O [cytosol] => ADP [cytosol] + D-Galactose [cytosol] + H+ [cytosol] + phosphate [cytosol] | several | 3.6.3.17 | - | -
GALt2_2: D-Galactose Transport via Proton Symport | D-Galactose [extracellular space] + 2 H+ [extracellular space] <=> D-Galactose [cytosol] + 2 H+ [cytosol] | several | - | 557433.3.peg.498 | -
GLCNt2r: D-gluconate transport via proton symport, reversible | D-gluconate [extracellular space] + H+ [extracellular space] <=> D-gluconate [cytosol] + H+ [cytosol] | several | - | 557433.3.peg.816 | -
GLNabc: L-glutamine transport via ABC system | ATP [cytosol] + L-glutamine [extracellular space] + H2O [cytosol] => ADP [cytosol] + L-glutamine [cytosol] + H+ [cytosol] + phosphate [cytosol] | several | 3.6.3.21 | 557433.3.peg.100 and 557433.3.peg.101 and 557433.3.peg.1564 and 557433.3.peg.1565 | -
GLUt2r: L-glutamate transport via proton symport, reversible | L-glutamate(1-) [extracellular space] + H+ [extracellular space] <=> L-glutamate(1-) [cytosol] + H+ [cytosol] | several | - | 557433.3.peg.1825 | -
GLYBabc: Glycine betaine transport via ABC system | ATP [cytosol] + glycine betaine [extracellular space] + H2O [cytosol] => ADP [cytosol] + glycine betaine [cytosol] + H+ [cytosol] + phosphate [cytosol] | several | - | 557433.3.peg.191 | -
GLYCt: Glycerol Transport via Channel | Glycerol [cytosol] <=> Glycerol [extracellular space] | several | - | 557433.3.peg.1806 | -
GLYt2r: Glycine Reversible Transport via Proton Symport | Glycine [extracellular space] + H+ [extracellular space] <=> Glycine [cytosol] + H+ [cytosol] | several | - | 557433.3.peg.102 or 557433.3.peg.1352 | -
H2Ot: H2O Transport via Diffusion | H2O [extracellular space] <=> H2O [cytosol] | several | - | - | -
H2td: hydrogen transport | Hydrogen [cytosol] <=> Hydrogen [extracellular space] | several | - | - | -
HDCAtr: Fatty Acid Transport via Diffusion | Hexadecanoate (n-C16:0) [extracellular space] <=> Hexadecanoate (n-C16:0) [cytosol] | several | - | - | -
HG2abc: Mercury (Hg+2) ABC transporter | ATP [cytosol] + H2O [cytosol] + Hg2+ [cytosol] => ADP [cytosol] + H+ [cytosol] + Hg2+ [extracellular space] + phosphate [cytosol] | several | - | 557433.3.peg.448 | -
HISabc: L-histidine transport via ABC system | ATP [cytosol] + H2O [cytosol] + L-histidine [extracellular space] => ADP [cytosol] + H+ [cytosol] + L-histidine [cytosol] + phosphate [cytosol] | several | 3.6.3.21 | - | -
HYXNt: Hypoxanthine Transport | Hypoxanthine [extracellular space] <=> Hypoxanthine [cytosol] | several | - | 557433.3.peg.518 | -
ILEt2r: L-isoleucine reversible transport via proton symport | H+ [extracellular space] + L-isoleucine [extracellular space] <=> H+ [cytosol] + L-isoleucine [cytosol] | several | - | 557433.3.peg.1864 | -
LEUt2r: L-leucine reversible transport via proton symport | H+ [extracellular space] + L-leucine [extracellular space] <=> H+ [cytosol] + L-leucine [cytosol] | several | - | 557433.3.peg.1864 | -
LYSt2r: L-lysine reversible transport via proton symport | H+ [extracellular space] + L-lysinium(1+) [extracellular space] <=> H+ [cytosol] + L-lysinium(1+) [cytosol] | several | - | 557433.3.peg.1553 | -
L_LACt2r: L-Lactate Reversible Transport via Proton Symport | H+ [extracellular space] + (S)-lactate [extracellular space] <=> H+ [cytosol] + (S)-lactate [cytosol] | several | - | - | -
MALTabc: maltose transport via ABC system | ATP [cytosol] + H2O [cytosol] + Maltose [extracellular space] => ADP [cytosol] + H+ [cytosol] + Maltose [cytosol] + phosphate [cytosol] | several | 3.6.3.19 | - | -
MANTRabc: mannotriose transport via ABC transporter | ATP [cytosol] + H2O [cytosol] + mannotriose (beta-1,4) [extracellular space] => ADP [cytosol] + H+ [cytosol] + mannotriose (beta-1,4) [cytosol] + phosphate [cytosol] | several | - | - | -
MELIBabc: melibiose transport via ABC system (import) | ATP [cytosol] + H2O [cytosol] + Melibiose [extracellular space] => ADP [cytosol] + H+ [cytosol] + Melibiose [cytosol] + phosphate [cytosol] | several | - | - | -
METDabc: D-methionine transport via ABC system | ATP [cytosol] + H2O [cytosol] + D-Methionine [extracellular space] => ADP [cytosol] + H+ [cytosol] + D-Methionine [cytosol] + phosphate [cytosol] | several | - | (557433.3.peg.1247 and 557433.3.peg.196 and 557433.3.peg.198) or (557433.3.peg.1640 and 557433.3.peg.196) | -
METSOX1abc: L-methionine S-oxide transport via ABC system | ATP [cytosol] + H2O [cytosol] + L-Methionine Sulfoxide [extracellular space] => ADP [cytosol] + H+ [cytosol] + L-Methionine Sulfoxide [cytosol] + phosphate [cytosol] | several | - | (557433.3.peg.1247 and 557433.3.peg.196 and 557433.3.peg.198) or (557433.3.peg.1640 and 557433.3.peg.196) | -
METSOXR1r: L-methionine-S-oxide reductase, reversible | L-Methionine Sulfoxide + Reduced thioredoxin <=> H2O + L-methionine + Oxidized thioredoxin | cytosol | - | 557433.3.peg.1246 | -
METSOX2abc: L-methionine R-oxide transport via ABC system | ATP [cytosol] + H2O [cytosol] + L-methionine-R-sulfoxide [extracellular space] => ADP [cytosol] + H+ [cytosol] + L-methionine-R-sulfoxide [cytosol] + phosphate [cytosol] | several | - | (557433.3.peg.1247 and 557433.3.peg.196 and 557433.3.peg.198) or (557433.3.peg.1640 and 557433.3.peg.196) | -
METabc: L-methionine transport via ABC system | ATP [cytosol] + H2O [cytosol] + L-methionine [extracellular space] => ADP [cytosol] + H+ [cytosol] + L-methionine [cytosol] + phosphate [cytosol] | several | - | (557433.3.peg.1247 and 557433.3.peg.196 and 557433.3.peg.198) or (557433.3.peg.1640 and 557433.3.peg.196) | -
MG2abc: magnesium transport via ABC system | ATP [cytosol] + H2O [cytosol] + magnesium [extracellular space] => ADP [cytosol] + H+ [cytosol] + magnesium [cytosol] + phosphate [cytosol] | several | 3.6.3.2 | - | -
MNt2: manganese transport in via proton symport | H+ [extracellular space] + Mn2+ [extracellular space] => H+ [cytosol] + Mn2+ [cytosol] | several | - | 557433.3.peg.1609 or 557433.3.peg.1917 | -
MTHFTe: Transport of Thf, Extracellular | 5-Methyltetrahydrofolate [cytosol] => 5-Methyltetrahydrofolate [extracellular space] | several | - | - | -
NACt2r: Nicotinic acid transport by proton symport reversible | H+ [cytosol] + Nicotinate [cytosol] <=> H+ [extracellular space] + Nicotinate [extracellular space] | several | - | - | -
NAt3_1: Sodium Proton Antiporter (H:Na Is 1:1) | H+ [extracellular space] + Sodium [cytosol] <=> H+ [cytosol] + Sodium [extracellular space] | several | - | 557433.3.peg.1719 or 557433.3.peg.1719 | -
NH4tb: Transport of Ammonium ion | Ammonium [extracellular space] <=> Ammonium [cytosol] | several | - | - | -
NMNP: NMN permease | NMN [extracellular space] => NMN [cytosol] | several | - | - | -
NO3t2: nitrate transport in via proton symport | H+ [extracellular space] + Nitrate [extracellular space] => H+ [cytosol] + Nitrate [cytosol] | several | - | 557433.3.peg.1032 | -
O2t: O2 Transport (Diffusion) | O2 [extracellular space] <=> O2 [cytosol] | several | - | - | -
OCDCAtr: Fatty Acid Transport via Diffusion | octadecanoate (n-C18:0) [extracellular space] <=> octadecanoate (n-C18:0) [cytosol] | several | - | - | -
PBt: Lead (Pb+2) ABC transporter | ATP [cytosol] + H2O [cytosol] + Lead [cytosol] => ADP [cytosol] + H+ [cytosol] + Lead [extracellular space] + phosphate [cytosol] | several | - | 557433.3.peg.448 | -
PHEt2r: L-phenylalanine reversible transport via proton symport | H+ [extracellular space] + L-phenylalanine [extracellular space] <=> H+ [cytosol] + L-phenylalanine [cytosol] | several | - | - | -
PIabc: phosphate transport via ABC system | ATP [cytosol] + H2O [cytosol] + phosphate [extracellular space] => ADP [cytosol] + H+ [cytosol] + 2 phosphate [cytosol] | several | 3.6.3.27 | 557433.3.peg.1619 and 557433.3.peg.1620 and 557433.3.peg.1621 and 557433.3.peg.1622 | -
PNTOt4: Pantothenate sodium symporter | Sodium [extracellular space] + (R)-Pantothenate [extracellular space] => Sodium [cytosol] + (R)-Pantothenate [cytosol] | several | - | - | -
PROabc: L-proline transport via ABC system | ATP [cytosol] + H2O [cytosol] + L-proline [extracellular space] => ADP [cytosol] + H+ [cytosol] + phosphate [cytosol] + L-proline [cytosol] | several | - | 557433.3.peg.191 | -
PTRCabc: Putrescine-ABC transport | ATP [cytosol] + H2O [cytosol] + Putrescine [extracellular space] => ADP [cytosol] + H+ [cytosol] + phosphate [cytosol] + Putrescine [cytosol] | several | 3.6.3.31 | 557433.3.peg.1698 and 557433.3.peg.1699 and 557433.3.peg.1700 and 557433.3.peg.1701 | -
PYDXNtr: Transport of Pyridoxine via Diffusion | Pyridoxine [extracellular space] <=> Pyridoxine [cytosol] | several | - | - | -
PYDXtr: Transport of Pyridoxal | Pyridoxal [extracellular space] <=> Pyridoxal [cytosol] | several | - | - | -
RAFFabc: raffinose transport via ABC system (import) | ATP [cytosol] + H2O [cytosol] + Raffinose [extracellular space] => ADP [cytosol] + H+ [cytosol] + phosphate [cytosol] + Raffinose [cytosol] | several | - | - | -
RIBFLVt2r: riboflavin transport in via proton symport reversible | H+ [extracellular space] + Riboflavin [extracellular space] <=> H+ [cytosol] + Riboflavin [cytosol] | several | - | 557433.3.peg.778 | -
SERt2r: L-serine reversible transport via proton symport | H+ [extracellular space] + L-serine [extracellular space] <=> H+ [cytosol] + L-serine [cytosol] | several | - | 557433.3.peg.102 or 557433.3.peg.1352 | -
SO4t2: sulfate transport in via proton symport | H+ [extracellular space] + sulfate [extracellular space] <=> H+ [cytosol] + sulfate [cytosol] | several | - | - | -
SPMDabc: spermidine transport via ABC system | ATP [cytosol] + H2O [cytosol] + Spermidine [extracellular space] => ADP [cytosol] + H+ [cytosol] + phosphate [cytosol] + Spermidine [cytosol] | several | 3.6.3.31 | 557433.3.peg.1698 and 557433.3.peg.1699 and 557433.3.peg.1700 and 557433.3.peg.1701 | -
STYSabc: stachyose transport via ABC system (import) | ATP [cytosol] + H2O [cytosol] + Stachyose [extracellular space] => ADP [cytosol] + H+ [cytosol] + phosphate [cytosol] + Stachyose [cytosol] | several | - | - | -
SUCCt2r: succinate transport via proton symport | H+ [extracellular space] + Succinate [extracellular space] <=> H+ [cytosol] + Succinate [cytosol] | several | - | - | -
SUCRt2: sucrose transport in via proton symport | H+ [extracellular space] + Sucrose [extracellular space] => H+ [cytosol] + Sucrose [cytosol] | several | - | - | -
THFte: Tetrahydrofolate secretion | 5,6,7,8-Tetrahydrofolate [cytosol] => 5,6,7,8-Tetrahydrofolate [extracellular space] | several | - | - | -
THMabc: thiamine transport via ABC system | ATP [cytosol] + H2O [cytosol] + Thiamin [extracellular space] => ADP [cytosol] + H+ [cytosol] + phosphate [cytosol] + Thiamin [cytosol] | several | - | 557433.3.peg.1716 and 557433.3.peg.1717 | -
THMt3: Thiamine Transport in via Proton Antiport | H+ [cytosol] + Thiamin [extracellular space] <=> H+ [extracellular space] + Thiamin [cytosol] | several | - | 557433.3.peg.162 | -
THRt2r: L-threonine reversible transport via proton symport | H+ [extracellular space] + L-threonine [extracellular space] <=> H+ [cytosol] + L-threonine [cytosol] | several | - | - | -
TRPt2r: L-tryptophan reversible transport via proton symport | H+ [extracellular space] + L-tryptophan [extracellular space] <=> H+ [cytosol] + L-tryptophan [cytosol] | several | - | - | -
TTDCAtr: Tetradecanoate (Transport) | tetradecanoate (n-C14:0) [extracellular space] <=> tetradecanoate (n-C14:0) [cytosol] | several | - | - | -
TYRt2r: L-tyrosine reversible transport via proton symport | H+ [extracellular space] + L-tyrosine [extracellular space] <=> H+ [cytosol] + L-tyrosine [cytosol] | several | - | - | -
URAt2: uracil transport in via proton symport | H+ [extracellular space] + uracil [extracellular space] => H+ [cytosol] + uracil [cytosol] | several | - | 557433.3.peg.162 or 557433.3.peg.480 | -
UREAt: Urea Transport via Facilitate Diffusion | Urea [extracellular space] <=> Urea [cytosol] | several | - | - | -
VALt2r: L-valine reversible transport via proton symport | H+ [extracellular space] + L-valine [extracellular space] <=> H+ [cytosol] + L-valine [cytosol] | several | - | 557433.3.peg.1864 | -
XANt2: xanthine transport in via proton symport | H+ [extracellular space] + Xanthine [extracellular space] => H+ [cytosol] + Xanthine [cytosol] | several | - | 557433.3.peg.1882 | -
XYLt: D-Xylose Reversible Transport | aldehydo-D-xylose [extracellular space] <=> aldehydo-D-xylose [cytosol] | several | - | 557433.3.peg.498 | -
r2137: Major Facilitator(MFS) TCDB:2.A.1.14.6 | Chloride [extracellular space] <=> Chloride [cytosol] | several | - | 557433.3.peg.1060 | -
Cuabc: Copper transport via ABC system | ATP [cytosol] + Cu2+ [extracellular space] + H2O [cytosol] => ADP [cytosol] + Cu2+ [cytosol] + H+ [cytosol] + phosphate [cytosol] | several | 3.6.3.4 | 557433.3.peg.448 | -
Cut1: Copper export via ATPase | ATP [cytosol] + Cu2+ [cytosol] + H2O [cytosol] => ADP [cytosol] + Cu2+ [extracellular space] + H+ [cytosol] + phosphate [cytosol] | several | 3.6.3, 3.6.3.4 | 557433.3.peg.448 | -
NO2t2r: nitrite transport in via proton symport, reversible | H+ [extracellular space] + Nitrite [extracellular space] <=> H+ [cytosol] + Nitrite [cytosol] | several | - | 557433.3.peg.1032 | -
NO3t7: nitrate transport in via nitrite antiport | Nitrite [cytosol] + Nitrate [extracellular space] => Nitrite [extracellular space] + Nitrate [cytosol] | several | - | LAR_0951 | -
ORNt: ornithine transport via diffusion (extracellular to periplasm) | Ornithine [extracellular space] <=> Ornithine [cytosol] | several | - | - | -
r1667: Y+Lat2 Utilized Transport | L-argininium(1+) [extracellular space] + Ornithine [cytosol] <=> L-argininium(1+) [cytosol] + Ornithine [extracellular space] | several | - | 557433.3.peg.1434 or 557433.3.peg.1599 or (557433.3.peg.1887 and 557433.3.peg.1890) or (557433.3.peg.466 and 557433.3.peg.467) | -
RIBABCte: D-ribose transport out via ABC system | ATP [cytosol] + H2O [cytosol] + D-ribose [cytosol] => ADP [cytosol] + H+ [cytosol] + phosphate [cytosol] + D-ribose [extracellular space] | several | - | 557433.3.peg.421 | -
RIBabc: D-ribose transport via ABC system | ATP [cytosol] + H2O [cytosol] + D-ribose [extracellular space] => ADP [cytosol] + H+ [cytosol] + phosphate [cytosol] + D-ribose [cytosol] | several | 3.6.3.17 | 557433.3.peg.421 | -